Phosphatidylcholine Biosynthesis PC(14:1(9Z)/20:5(5Z,8Z,11Z,14Z,17Z)) (SMP0086778, PW087797)

Organism: Rattus norvegicus
Category: Metabolite Pathway / Metabolic

Summary
Phosphatidylcholines (PC) are a class of phospholipids that incorporate a phosphocholine headgroup into a diacylglycerol backbone. They are the most abundant phospholipid in eukaryotic cell membranes and has both structural and signalling roles. In eukaryotes, there exist two phosphatidylcholine biosynthesis pathways: the Kennedy pathway and the methylation pathway. The Kennedy pathway begins with the direct phosphorylation of free choline into phosphocholine followed by conversion into CDP-choline and subsequently phosphatidylcholine. It is the major synthesis route in animals. The methylation pathway involves the 3 successive methylations of phosphatidylethanolamine to form phosphatidylcholine. The first reaction of the Kennedy pathway involves the cytosol-localized enzyme choline/ethanolamine kinase catalyzing the conversion of choline into phosphocholine. Second, choline-phosphate cytidylyltransferase, localized to the endoplasmic reticulum membrane, catalyzes the conversion of phosphocholine to CDP-choline. Last, choline/ethanolaminephosphotransferase catalyzes phosphatidylcholine biosynthesis from CDP-choline. It requires either magnesium or manganese ions as cofactors. A parallel Kennedy pathway forms phosphatidylethanolamine from ethanolamine - the only difference being a different enzyme, ethanolamine-phosphate cytidylyltransferase, catalyzing the second step. Phosphatidylethanolamine is also synthesized from phosphatidylserine in the mitochondrial membrane by phosphatidylserine decarboxylase. Phosphatidylethanolamine funnels into the methylation pathway in which phosphatidylethanolamine N-methyltransferase (PEMT) then catalyzes three sequential N-methylation steps to convert phosphatidylethanolamine to phosphatidylcholine. PEMT uses S-adenosyl-L-methionine as a methyl donor.

Steps
1. PS(14:1(9Z)/20:5(5Z,8Z,11Z,14Z,17Z)) => Carbon dioxide + PE(14:1(9Z)/20:5(5Z,8Z,11Z,14Z,17Z)); catalysed by Phosphatidylserine decarboxylase proenzyme, mitochondrial (Pisd)
2. Transport: PE(14:1(9Z)/20:5(5Z,8Z,11Z,14Z,17Z)) [Endoplasmic Reticulum Membrane] => PE(14:1(9Z)/20:5(5Z,8Z,11Z,14Z,17Z)) [Mitochondrial membrane]
3. Transport: PE(14:1(9Z)/20:5(5Z,8Z,11Z,14Z,17Z)) [Mitochondrial Inner Membrane] => PE(14:1(9Z)/20:5(5Z,8Z,11Z,14Z,17Z)) [Mitochondrial membrane]
4. PE(14:1(9Z)/20:5(5Z,8Z,11Z,14Z,17Z)) + S-Adenosylmethionine => S-Adenosylhomocysteine + PE-NMe(14:1(9Z)/20:5(5Z,8Z,11Z,14Z,17Z)); catalysed by Phosphatidylethanolamine N-methyltransferase (Pemt)
5. PE-NMe(14:1(9Z)/20:5(5Z,8Z,11Z,14Z,17Z)) + S-Adenosylmethionine => S-Adenosylhomocysteine + PE-NMe2(14:1(9Z)/20:5(5Z,8Z,11Z,14Z,17Z)); catalysed by Phosphatidylethanolamine N-methyltransferase (Pemt); EC 2.1.1.71
6. PE-NMe2(14:1(9Z)/20:5(5Z,8Z,11Z,14Z,17Z)) + S-Adenosylmethionine => S-Adenosylhomocysteine + PC(14:1(9Z)/20:5(5Z,8Z,11Z,14Z,17Z)); catalysed by Phosphatidylethanolamine N-methyltransferase (Pemt); EC 2.1.1.71
7. Transport: PC(14:1(9Z)/20:5(5Z,8Z,11Z,14Z,17Z)) [Endoplasmic Reticulum Membrane] => PC(14:1(9Z)/20:5(5Z,8Z,11Z,14Z,17Z)) [Mitochondrial membrane]
8. Ethanolamine + Adenosine triphosphate => Adenosine diphosphate + Hydrogen Ion + O-Phosphoethanolamine; catalysed by Choline/ethanolamine kinase (Chka); EC 2.7.1.82
9. Cytidine triphosphate + O-Phosphoethanolamine => CDP-Ethanolamine + Pyrophosphate; catalysed by Ethanolamine-phosphate cytidylyltransferase (Pcyt2); EC 2.7.7.14
10. CDP-Ethanolamine + DG(14:1(9Z)/20:5(5Z,8Z,11Z,14Z,17Z)/0:0) => Cytidine monophosphate + PE(14:1(9Z)/20:5(5Z,8Z,11Z,14Z,17Z)); catalysed by Cholinephosphotransferase 1 (Chpt1)
11. Choline + Adenosine triphosphate => Adenosine diphosphate + Phosphorylcholine; catalysed by Choline/ethanolamine kinase (Chka)
12. Cytidine triphosphate + Phosphorylcholine => CDP-Choline + Pyrophosphate; catalysed by Choline-phosphate cytidylyltransferase (Pcyt1a); EC 2.7.7.15
13. CDP-Choline + DG(14:1(9Z)/20:5(5Z,8Z,11Z,14Z,17Z)/0:0) => Cytidine monophosphate + Hydrogen Ion + PC(14:1(9Z)/20:5(5Z,8Z,11Z,14Z,17Z)); catalysed by Cholinephosphotransferase 1 (Chpt1)

Proteins
Phosphatidylethanolamine N-methyltransferase (Pemt, Q08388); Phosphatidylserine decarboxylase proenzyme, mitochondrial (Pisd, D3ZAW2); Choline-phosphate cytidylyltransferase A (Pcyt1a, P19836); Ethanolamine-phosphate cytidylyltransferase (Pcyt2, O88637); Choline kinase alpha (Chka, Q01134); Cholinephosphotransferase 1 (Chpt1, Q66H21)

Metabolites
Adenosine diphosphate; Adenosine triphosphate; CDP-Choline; CDP-Ethanolamine; Carbon dioxide; Choline; Cytidine monophosphate; Cytidine triphosphate; DG(14:1(9Z)/20:5(5Z,8Z,11Z,14Z,17Z)/0:0); Ethanolamine; Hydrogen Ion; O-Phosphoethanolamine; PC(14:1(9Z)/20:5(5Z,8Z,11Z,14Z,17Z)); PE(14:1(9Z)/20:5(5Z,8Z,11Z,14Z,17Z)); PE-NMe(14:1(9Z)/20:5(5Z,8Z,11Z,14Z,17Z)); PE-NMe2(14:1(9Z)/20:5(5Z,8Z,11Z,14Z,17Z)); PS(14:1(9Z)/20:5(5Z,8Z,11Z,14Z,17Z)); Phosphorylcholine; Pyrophosphate; S-Adenosylhomocysteine; S-Adenosylmethionine

References
PMID 10493918, PMID 15489334, PMID 22673903, PMID 2166941, PMID 8381041